De Novo Triacylglycerol Biosynthesis TG(20:3(5Z,8Z,11Z)/18:0/22:2(13Z,16Z)) (PW138150)

Organism: Mus musculus
Category: Metabolic
Propagated by homology from PW023920

Summary
A triglyceride (TG, triacylglycerol, TAG, or triacylglyceride) is an ester derived from glycerol and three fatty acids. Triglycerides are the main constituents of body fat in humans and other animals, as well as vegetable fat. They are also present in the blood to enable the bidirectional transference of adipose fat and blood glucose from the liver, and are a major component of human skin oils. (Wikipedia) De novo biosynthesis of triglycerides is also known as the phosphatidic acid pathway, and it is mainly associated with the liver and adipose tissue. All membrane-localized enzymes are coloured dark green in the image. First, dihydroxyacetone phosphate (or glycerone phosphate) from glycolysis is used by the cytosolic enzyme glycerol-3-phosphate dehydrogenase [NAD(+)] to synthesize sn-glycerol 3-phosphate. Second, the mitochondrial outer membrane enzyme glycerol-3-phosphate acyltransferase esterifies an acyl-group to the sn-1 position of sn-glycerol 3-phosphate to form 1-acyl-sn-glycerol 3-phosphate (lysophosphatidic acid or LPA). The next three steps are localized to the endoplasmic reticulum membrane. The enzyme 1-acyl-sn-glycerol-3-phosphate acyltransferase converts LPA into phosphatidic acid (1,2-diacyl-sn-glycerol 3-phosphate) by esterifying an acyl-group to the sn-2 position of the glycerol backbone. Next, magnesium-dependent phosphatidate phosphatase catalyzes the conversion of phosphatidic acid into diacylglycerol. Last, the enzyme diacylglycerol O-acyltransferase synthesizes triacylglycerol from diacylglycerol and a fatty acyl-CoA.

Reactions among these elements
1. Dihydroxyacetone phosphate + NADH => Glycerol 3-phosphate + NAD; catalyst: Glycerol-3-phosphate dehydrogenase [NAD(+)], cytoplasmic (Gpd1)
2. Meadoyl-CoA + Glycerol 3-phosphate => Coenzyme A + LysoPA(20:3(5Z,8Z,11Z)/0:0); catalyst: Glycerol-3-phosphate acyltransferase (Gpam)
3. LysoPA(20:3(5Z,8Z,11Z)/0:0) + Stearoyl-CoA => Coenzyme A + PA(20:3(5Z,8Z,11Z)/18:0); catalyst: 1-Acyl-sn-glycerol-3-phosphate acyltransferase
4. PA(20:3(5Z,8Z,11Z)/18:0) + Water => DG(20:3(5Z,8Z,11Z)/18:0/0:0) + Phosphate; catalyst: Phosphatidate phosphatase
5. DG(20:3(5Z,8Z,11Z)/18:0/0:0) + Docosadienoyl-CoA => TG(20:3(5Z,8Z,11Z)/18:0/22:2(13Z,16Z)) + Coenzyme A; catalyst: Diacylglycerol O-acyltransferase

Proteins
Glycerol-3-phosphate dehydrogenase [NAD(+)], cytoplasmic (Gpd1, P13707); Glycerol-3-phosphate dehydrogenase [NAD(+)], cytoplasmic (Gpd1, Q5DTS5); Glycerol-3-phosphate acyltransferase; 1-acyl-sn-glycerol-3-phosphate acyltransferase

Genes in the diagram
Gpam, Agpat1, Lpin1, Dgat1

Metabolites
Coenzyme A; DG(20:3(5Z,8Z,11Z)/18:0/0:0); Dihydroxyacetone phosphate; Docosadienoyl-CoA; Glycerol 3-phosphate; Hydrogen Ion; LysoPA(20:3(5Z,8Z,11Z)/0:0); Meadoyl-CoA; NAD; NADH; PA(20:3(5Z,8Z,11Z)/18:0); Phosphate; Stearoyl-CoA; TG(20:3(5Z,8Z,11Z)/18:0/22:2(13Z,16Z)); Water